Glutamate metabolism in Cutibacterium acnes TypeIA2 P acn31
Subsystem of AGORA2 Cutibacterium acnes TypeIA2 P acn31, a genome-scale metabolic model of Cutibacterium acnes TypeIA2 P acn31, version 2.01. It holds 6 reactions and 12 genes.

1. glutamate racemase, EC 5.1.1.3
   D-Glutamate <=> L-glutamate  (cytosol)
   Genes: 1114969.3.1718.peg

2. ATP:L-glutamate 1-phosphotransferase
   ATP + L-glutamate + proton <=> ADP + L-Glutamyl 1-phosphate  (cytosol)
   Genes: WP_002515073.1 or TIA2EST36_RS04105 or WP_002515585.1

3. Glutamine Synthetase, EC 6.3.1.2
   ATP + L-glutamate + Ammonium => ADP + L-glutamine + proton + hydrogenphosphate  (cytosol)
   Genes: 1114969.3.707_18.peg or 1114969.3.715_18.peg

4. L-Glutamate:NADP+ oxidoreductase (transaminating), EC 1.4.1.13
   2 L-glutamate + Nicotinamide adenine dinucleotide phosphate <=> 2-Oxoglutarate + L-glutamine + proton + Nicotinamide adenine dinucleotide phosphate - reduced  (cytosol)
   Genes: TIA2EST36_RS05625 and TIA2EST36_RS05620

5. glutamate synthase (NADH2), EC 1.4.1.13
   2-Oxoglutarate + L-glutamine + proton + Nicotinamide adenine dinucleotide - reduced => 2 L-glutamate + Nicotinamide adenine dinucleotide  (cytosol)
   Genes: 1114969.3.1176_1.peg or 1114969.3.1177_2.peg or 1114969.3.178_2.peg

6. glutamate dehydrogenase (NAD), EC 1.4.1.4
   L-glutamate + Water + Nicotinamide adenine dinucleotide => 2-Oxoglutarate + proton + Nicotinamide adenine dinucleotide - reduced + Ammonium  (cytosol)
   Genes: 1114969.3.1380_7.peg